One subsystem of modelS (sulheim/iKS1317), a genome-scale metabolic model of Streptomyces coelicolor A3(2): 17 reactions and 26 genes.
The model file names no subsystems; reactions are grouped by the subsystem or pathway that their identifiers have in BiGG, VMH, KEGG or MetaCyc, so a group may be only a fragment of its pathway.

reaction | equation | compartment | EC | gene rule | PMID
2-dehydro-3-deoxy-phosphogluconate aldolase | 2-Dehydro-3-deoxy-D-gluconate 6-phosphate => Glyceraldehyde 3-phosphate + Pyruvate | cytoplasm | 4.1.2.55 | SCM2.05c [SCO0852] or SCO2298 or SCE65.09c [SCO3473] or SCE65.31c [SCO3495] | -
transaldolase | Glyceraldehyde 3-phosphate + Sedoheptulose 7-phosphate <=> D-Erythrose 4-phosphate + D-Fructose 6-phosphate | cytoplasm | 2.2.1.2 | SCO1936 or tal1 [SCO6662] | -
Sedoheptulose 1,7-bisphosphate D-glyceraldehyde-3-phosphate-lyase | Sedoheptulose 1,7-bisphosphate <=> Dihydroxyacetone phosphate + D-Erythrose 4-phosphate | cytoplasm | 4.1.2.13 | SCO3649 | -
sedoheptulose-7-phosphate:D-glyceraldehyde-3-phosphate glyceronetransferase | Glyceraldehyde 3-phosphate + Sedoheptulose 7-phosphate <=> D-Erythrose 4-phosphate + beta-D-Fructose 6-phosphate | cytoplasm | 2.2.1.2 | SCO1936 and tal1 [SCO6662] | -
transketolase | D-Erythrose 4-phosphate + D-Xylulose 5-phosphate <=> D-Fructose 6-phosphate + Glyceraldehyde 3-phosphate | cytoplasm | 2.2.1.1 | SCO1935 or tktA2 [SCO6497] or tktB [SCO6663] | -
transketolase | alpha-D-Ribose 5-phosphate + D-Xylulose 5-phosphate <=> Glyceraldehyde 3-phosphate + Sedoheptulose 7-phosphate | cytoplasm | 2.2.1.1 | SCO1935 or tktA2 [SCO6497] or tktB [SCO6663] | -
phosphofructokinase (s7p) | ATP + Sedoheptulose 7-phosphate => ADP + H+ + Sedoheptulose 1,7-bisphosphate | cytoplasm | 2.7.1.11 | SCO5426 or SCO2119 or SCO1214 | -
glucose 6-phosphate dehydrogenase | D-Glucose 6-phosphate + NADP+ => 6-phospho-D-glucono-1,5-lactone + H+ + NADPH | cytoplasm | 1.1.1.49 | SCO1937 or SCO6661 | -
beta-D-glucose-6-phosphate:NADP+ 1-oxoreductase | beta-D-glucose-6-phosphate + NADP+ <=> 6-phospho-D-glucono-1,5-lactone + H+ + NADPH | cytoplasm | 1.1.1.49 | (SCO1937 and SCO6661) or (SCO1937 and SCO6661) | -
6-phosphogluconolactonase | 6-phospho-D-glucono-1,5-lactone + H2O => 6-Phospho-D-gluconate + H+ | cytoplasm | 3.1.1.31 | SCC22.21 [SCO1939] | -
phosphogluconate dehydrogenase (NADP) | 6-Phospho-D-gluconate + NADP+ => CO2 + NADPH + D-Ribulose 5-phosphate | cytoplasm | 1.1.1.44 | SCO0975 or SCH18.14c [SCO3877] or SC5A7.08c [SCO6658] | - Closed in the default model.
ribulose 5-phosphate 3-epimerase | D-Ribulose 5-phosphate <=> D-Xylulose 5-phosphate | cytoplasm | 5.1.3.1 | SCO1464 | -
phosphoketolase | Phosphate + D-Xylulose 5-phosphate => Acetyl phosphate + Glyceraldehyde 3-phosphate + H2O | cytoplasm | 4.1.2.9 | SCO0617 | -
ribose-5-phosphate isomerase | alpha-D-Ribose 5-phosphate <=> D-Ribulose 5-phosphate | cytoplasm | 5.3.1.6 | SCF55.03c [SCO0579] or 2SCG58.24c [SCO1224] or SC8E4.02c [SCO2627] | -
phosphogluconate dehydrogenase (NAD) | 6-Phospho-D-gluconate + NAD+ => CO2 + NADH + D-Ribulose 5-phosphate | cytoplasm | 1.1.1.44 | SCO0975 or SCH18.14c [SCO3877] or SC5A7.08c [SCO6658] | -
alpha-D-Glucose 6-phosphate ketol-isomerase | alpha-D-Glucose 6-phosphate <=> beta-D-glucose-6-phosphate | cytoplasm | 5.3.1.9 | pgi [SCO1942] and pgi [SCO6659] | -
gluconolactonase | D-Glucono-1,5-lactone + H2O <=> D-Gluconate + H+ | cytoplasm | 3.1.1.17 | SCF11.04 [SCO0524] | -

Subsystem: Pentose phosphate pathway